AGORA2 Clostridiaceae nov ERR1022373: Pentose phosphate pathway
Organism: Clostridiaceae nov ERR1022373
14 reactions and 24 genes.

1. Deoxyribokinase (DRBK), EC 2.7.1.15
   ATP + 2-deoxy-D-ribose -> 2-deoxy-D-ribose 5-phosphate(2-) + ADP + H+  (cytosol)
   Genes: ERR1022373.contigs.RAST.CDS.3093

2. 2-Deoxy-D-ribose-5-phosphate acetaldehyde-lyase (DRPAr), EC 4.1.2.4
   2-deoxy-D-ribose 5-phosphate(2-) <-> Acetaldehyde + Glyceraldehyde 3-phosphate  (cytosol)
   Genes: ERR1022373.contigs.RAST.CDS.1900

3. Transaldolase (TALA), EC 2.2.1.2
   Glyceraldehyde 3-phosphate + Sedoheptulose 7-phosphate <-> D-Erythrose 4-phosphate + D-Fructose 6-phosphate  (cytosol)
   Genes: ERR1022373.contigs.RAST.CDS.3088 or ERR1022373.contigs.RAST.CDS.3240 or ERR1022373.contigs.RAST.CDS.407

4. Sedoheptulose 1,7-bisphosphate D-glyceraldehyde-3-phosphate-lyase (FBA3), EC 4.1.2.13
   Sedoheptulose 1,7-bisphosphate <-> Dihydroxyacetone phosphate + D-Erythrose 4-phosphate  (cytosol)
   Genes: ERR1022373.contigs.RAST.CDS.722

5. Transketolase (TKT2), EC 2.2.1.1
   D-Erythrose 4-phosphate + D-xylulose 5-phosphate(2-) <-> D-Fructose 6-phosphate + Glyceraldehyde 3-phosphate  (cytosol)
   Genes: (ERR1022373.contigs.RAST.CDS.2136 or ERR1022373.contigs.RAST.CDS.408 or ERR1022373.contigs.RAST.CDS.3241 or ERR1022373.contigs.RAST.CDS.916 or ERR1022373.contigs.RAST.CDS.3096) or (ERR1022373.contigs.RAST.CDS.2137 or ERR1022373.contigs.RAST.CDS.2583 or ERR1022373.contigs.RAST.CDS.3095 or ERR1022373.contigs.RAST.CDS.2134 or ERR1022373.contigs.RAST.CDS.3242)

6. Transketolase (TKT1), EC 2.2.1.1
   alpha-D-Ribose 5-phosphate + D-xylulose 5-phosphate(2-) <-> Glyceraldehyde 3-phosphate + Sedoheptulose 7-phosphate  (cytosol)
   Genes: (ERR1022373.contigs.RAST.CDS.3096 or ERR1022373.contigs.RAST.CDS.916 or ERR1022373.contigs.RAST.CDS.3241 or ERR1022373.contigs.RAST.CDS.408 or ERR1022373.contigs.RAST.CDS.2136) or (ERR1022373.contigs.RAST.CDS.2134 or ERR1022373.contigs.RAST.CDS.3242 or ERR1022373.contigs.RAST.CDS.2137 or ERR1022373.contigs.RAST.CDS.2583 or ERR1022373.contigs.RAST.CDS.3095)

7. ATPSedoheptulose 7-phosphate 1-phosphotransferase (PFK_3), EC 2.7.1.11
   ATP + Sedoheptulose 7-phosphate -> ADP + H+ + Sedoheptulose 1,7-bisphosphate  (cytosol)
   Genes: ERR1022373.contigs.RAST.CDS.935 or ERR1022373.contigs.RAST.CDS.3054

8. 2-Deoxy-D-Ribose 1-Phosphate 1, 5-Phosphomutase Ec:5.4.2.7 (r0570)
   2-Deoxy-D-ribose 1-phosphate <-> 2-deoxy-D-ribose 5-phosphate(2-)  (cytosol)
   Genes: ERR1022373.contigs.RAST.CDS.1892

9. 6-Phosphogluconolactonase (PGL), EC 3.1.1.31
   6-phospho-D-glucono-1,5-lactone + H2O -> 6-Phospho-D-gluconate + H+  (cytosol)
   Genes: ERR1022373.contigs.RAST.CDS.2550

10. Phosphopentomutase (PPM), EC 5.4.2.-, 5.4.2.2, 5.4.2.7
   alpha-D-Ribose 1-phosphate <-> alpha-D-Ribose 5-phosphate  (cytosol)
   Genes: ERR1022373.contigs.RAST.CDS.1892

11. Phosphoribosylpyrophosphate Synthetase (PRPPS), EC 2.7.6.1
   ATP + alpha-D-Ribose 5-phosphate <-> AMP + H+ + 5-Phospho-alpha-D-ribose 1-diphosphate  (cytosol)
   Genes: ERR1022373.contigs.RAST.CDS.2694 or ERR1022373.contigs.RAST.CDS.67

12. Ribose-5-Phosphate Isomerase (RPI), EC 5.3.1.6
   alpha-D-Ribose 5-phosphate <-> D-ribulose 5-phosphate(2-)  (cytosol)
   Genes: ERR1022373.contigs.RAST.CDS.1338

13. Ribulose 5-Phosphate 3-Epimerase (RPE), EC 5.1.3.1
   D-ribulose 5-phosphate(2-) <-> D-xylulose 5-phosphate(2-)  (cytosol)
   Genes: ERR1022373.contigs.RAST.CDS.2837

14. Ribokinase (RBK), EC 2.7.1.15
   ATP + D-ribose -> ADP + H+ + alpha-D-Ribose 5-phosphate  (cytosol)
   Genes: ERR1022373.contigs.RAST.CDS.3093